Heme degradation in Homo sapiens
Subsystem of GeneralModel (HelikarLab/COMO), a genome-scale metabolic model of Homo sapiens. It holds 4 reactions and 5 genes.

1. Bilirubin Di-Glucuronide Production (BIDGLCURr)
   Mono(Glucosyluronic Acid)Bilirubin + Uridine-5'-Diphosphate-Glucuronate → Bis(Beta-Glucosyluronate)Bilirubin + Uridine Diphosphate  (endoplasmic_reticulum)
   Genes: UGT1A8
   Note: production of bilirubin-di-glucuronide in the enterocyte. It is then released into the lumen.

2. Heme oxygenase 1 (HOXG), EC 1.14.99.3
   5 H+ + 3 NADPH + 3 Oxygen + Protoheme → Biliverdin + Carbon Monoxide + Iron (Fe2+) + 3 H2O + 3 NADP+  (cytoplasm)
   Genes: HMOX1 or HMOX2
   Note: TDV (4/28/2004) There are conflicting data on how many moles of NADPH consumed per mole of Biliverdine (Tenhunen 1969, Ryter, 2000). Heme oxygenase is a well known enzyme

3. Nad(p)h biliverdin reductase (BILIRED), EC 1.3.1.24
   Biliverdin + H+ + NADPH → Bilirubin + NADP+  (cytoplasm)
   Genes: BLVRB or BLVRA

4. UDP-Glucuronosyltransferase 1-10 Precursor, Cytosol (UGT1A10c)
   Bilirubin + Uridine-5'-Diphosphate-Glucuronate ⇌ Mono(Glucosyluronic Acid)Bilirubin + Uridine Diphosphate  (cytoplasm)
   Note: taken from RBC model